One subsystem of Generated by homology with MetaCyc database (JunGeng/Microbiota-D3), a genome-scale metabolic model of Alistipes shahii WAL 8301: 4 reactions and 4 genes.

1. glutamate racemase, EC 5.1.1.3
   L-glutamate <=> D-glutamate  (system)
   Genes: murI [WP_044053929.1]

2. UDP-N-acetylglucosamine 1-carboxyvinyltransferase;UDP-N-acetylglucosamine enolpyruvyl transferase, EC 2.5.1.7
   phosphoenolpyruvate + UDP-N-acetyl-alpha-D-glucosamine => phosphate + UDP-N-acetyl-alpha-D-glucosamine-enolpyruvate  (system)
   Genes: murA [WP_015547698.1]

3. UDP-N-acetylenolpyruvylglucosamine reductase;UDP-N-acetylenolpyruvoylglucosamine reductase, EC 1.3.1.98
   NADPH + H+ + UDP-N-acetyl-alpha-D-glucosamine-enolpyruvate => NADP+ + UDP-N-acetyl-alpha-D-muramate  (system)
   Genes: WP_118406098.1

4. UDP-N-acetylmuramatemdashL-alanine ligase;UDP-N-acetylmuramate--L-alanine ligase;UDP-N-acetylmuramoyl--L-alanine ligase, EC 6.3.2.8
   ATP + L-alanine + UDP-N-acetyl-alpha-D-muramate => ADP + UDP-N-acetyl-alpha-D-muramoyl-L-alanine + H+ + phosphate  (system)
   Genes: murC [WP_015546992.1]

Genes: murI, WP_118406098.1, murA, murC

Subsystem: UDP-N-acetylmuramoyl-pentapeptide biosynthesis I (meso-diaminopimelate containing)